AGORA2 Staphylococcus aureus subsp aureus M1015: Drug metabolism
Organism: Staphylococcus aureus subsp aureus M1015
4 reactions and 3 genes.

1. 5-aminosalicylic acid acetylation (AC5ASAe)
   5-Aminosalicylic Acid (Mesalamine) [extracellular space] + Acetyl-CoA [cytosol] -> N-Acetyl-5-Aminosalicylic Acid [extracellular space] + CoA [cytosol]
   Genes: 585156.3.2387_49.peg

2. Glycerone Phosphate Phosphohydrolase (Fostamatinib) (ALKP_R788e)
   O2 [extracellular space] + R788 (Fostamatinib) [extracellular space] -> CO2 [extracellular space] + H+ [cytosol] + phosphate [cytosol] + R406 [extracellular space]
   Genes: 585156.3.2309.peg

3. Cytidine Deaminase (Gemcitabine) (DFDCYTDD)
   Gemcitabine + H2O + H+ -> 2,2-Difluorodeoxyuridine + Ammonium  (cytosol)
   Genes: 585156.3.1120.peg

4. 5-aminosalicylic acid acetylation (ISNZDAe)
   Acetyl-CoA [cytosol] + Isoniazid [extracellular space] <-> N-Acetylisoniazid [extracellular space] + CoA [cytosol]
   Genes: 585156.3.2387_49.peg

Genes: 585156.3.2387_49.peg, 585156.3.2309.peg, 585156.3.1120.peg